2-Oxocarboxylic acid metabolism - Paremcibacter congregatus
KEGG pathway ecog01210
Organism: Paremcibacter congregatus (Prokaryotes > Bacteria > Alphaproteobacteria > Paremcibacter)
Genes are placed on KEGG's reference pathway by orthology. The organism may not use every step.
Class: Pathway map

Valine/isoleucine biosynthesis, pyruvate => valine / 2-oxobutanoate => isoleucine (module M00019, complete in this genome)
(1) Pyruvate => (S)-2-Acetolactate. (S)-2-Acetolactate + CO2 <=> 2 Pyruvate (R00226, EC 2.2.1.6). Catalysed by acetolactate synthase I/II/III large subunit: FIV45_01660, FIV45_12500, FIV45_13680, FIV45_15015, FIV45_16065, FIV45_17130; acetolactate synthase I/III small subunit: ilvN (FIV45_01665).
(2) (S)-2-Acetolactate <=> 3-Hydroxy-3-methyl-2-oxobutanoic acid (R05071, EC 1.1.1.86). Catalysed by ketol-acid reductoisomerase: ilvC (FIV45_01670).
(3) 3-Hydroxy-3-methyl-2-oxobutanoic acid => (R)-2,3-Dihydroxy-3-methylbutanoate. (R)-2,3-Dihydroxy-3-methylbutanoate + NADP+ <=> 3-Hydroxy-3-methyl-2-oxobutanoic acid + NADPH + H+ (R04440, EC 1.1.1.86). Catalysed by ketol-acid reductoisomerase: ilvC.
- Alternative to steps 2-3: (S)-2-Acetolactate => (R)-2,3-Dihydroxy-3-methylbutanoate. (R)-2,3-Dihydroxy-3-methylbutanoate + NADP+ <=> (S)-2-Acetolactate + NADPH + H+ (R04439, EC 1.1.1.86). Catalysed by ketol-acid reductoisomerase: ilvC.
(4) (R)-2,3-Dihydroxy-3-methylbutanoate => 3-Methyl-2-oxobutanoic acid. (R)-2,3-Dihydroxy-3-methylbutanoate <=> 3-Methyl-2-oxobutanoic acid + H2O (R04441, EC 4.2.1.9). Catalysed by dihydroxy-acid dehydratase: ilvD (FIV45_12905).
(5) 3-Methyl-2-oxobutanoic acid <=> L-Valine. L-Valine + 2-Oxoglutarate <=> 3-Methyl-2-oxobutanoic acid + L-Glutamate (R01214, EC 2.6.1.42). Catalysed by branched-chain amino acid aminotransferase: FIV45_02630, FIV45_07975, FIV45_10210, FIV45_17465.
(6) New starting compound: 2-Oxobutanoate => (S)-2-Aceto-2-hydroxybutanoate. Pyruvate + 2-Oxobutanoate <=> (S)-2-Aceto-2-hydroxybutanoate + CO2 (R08648, EC 2.2.1.6). Catalysed by acetolactate synthase I/II/III large subunit: FIV45_01660, FIV45_12500, FIV45_13680, FIV45_15015, FIV45_16065, FIV45_17130; acetolactate synthase I/III small subunit: ilvN.
(7) (S)-2-Aceto-2-hydroxybutanoate <=> (R)-3-Hydroxy-3-methyl-2-oxopentanoate (R05069, EC 1.1.1.86). Catalysed by ketol-acid reductoisomerase: ilvC.
(8) (R)-3-Hydroxy-3-methyl-2-oxopentanoate => (R)-2,3-Dihydroxy-3-methylpentanoate. (R)-2,3-Dihydroxy-3-methylpentanoate + NADP+ <=> (R)-3-Hydroxy-3-methyl-2-oxopentanoate + NADPH + H+ (R05068, EC 1.1.1.86). Catalysed by ketol-acid reductoisomerase: ilvC.
(9) (R)-2,3-Dihydroxy-3-methylpentanoate => (S)-3-Methyl-2-oxopentanoic acid. (R)-2,3-Dihydroxy-3-methylpentanoate <=> (S)-3-Methyl-2-oxopentanoic acid + H2O (R05070, EC 4.2.1.9). Catalysed by dihydroxy-acid dehydratase: ilvD.
(10) (S)-3-Methyl-2-oxopentanoic acid <=> L-Isoleucine. L-Isoleucine + 2-Oxoglutarate <=> (S)-3-Methyl-2-oxopentanoic acid + L-Glutamate (R02199, EC 2.6.1.42). Catalysed by branched-chain amino acid aminotransferase: FIV45_02630, FIV45_07975, FIV45_10210, FIV45_17465.

Citrate cycle, first carbon oxidation, oxaloacetate => 2-oxoglutarate (module M00010, complete in this genome)
(1) Oxaloacetate + Acetyl-CoA => Citrate. Citrate + CoA <=> Acetyl-CoA + H2O + Oxaloacetate (R00351, EC 2.3.3.1). Catalysed by citrate synthase: gltA (FIV45_10730).
(2) Citrate => Isocitrate. Citrate <=> cis-Aconitate + H2O (R01325, EC 4.2.1.3). Catalysed by aconitate hydratase A / 2-methylisocitrate dehydratase: acnA (FIV45_16420). Then: Isocitrate <=> cis-Aconitate + H2O (R01900, EC 4.2.1.3). Catalysed by aconitate hydratase A / 2-methylisocitrate dehydratase: acnA. Alternatively: Citrate <=> Isocitrate (R01324, EC 4.2.1.3). Catalysed by aconitate hydratase A / 2-methylisocitrate dehydratase: acnA.
(3) Isocitrate => 2-Oxoglutarate. Isocitrate + NADP+ <=> Oxalosuccinate + NADPH + H+ (R01899, EC 1.1.1.42). Catalysed by isocitrate dehydrogenase: FIV45_13245. Then: Oxalosuccinate <=> 2-Oxoglutarate + CO2 (R00268, EC 1.1.1.42). Catalysed by isocitrate dehydrogenase: FIV45_13245. Alternatively: Isocitrate + NADP+ <=> 2-Oxoglutarate + CO2 + NADPH + H+ (R00267, EC 1.1.1.42). Catalysed by isocitrate dehydrogenase: FIV45_13245.

Ornithine biosynthesis, glutamate => ornithine (module M00028, complete in this genome)
(1) L-Glutamate => N-Acetyl-L-glutamate. Acetyl-CoA + L-Glutamate <=> CoA + N-Acetyl-L-glutamate (R00259, EC 2.3.1.1). Catalysed by glutamate N-acetyltransferase / amino-acid N-acetyltransferase: argJ (FIV45_17850).
(2) N-Acetyl-L-glutamate => N-Acetyl-L-glutamate 5-phosphate. ATP + N-Acetyl-L-glutamate <=> ADP + N-Acetyl-L-glutamate 5-phosphate (R02649, EC 2.7.2.8). Catalysed by acetylglutamate kinase: argB (FIV45_03665).
(3) N-Acetyl-L-glutamate 5-phosphate => N-Acetyl-L-glutamate 5-semialdehyde. N-Acetyl-L-glutamate 5-semialdehyde + Orthophosphate + NADP+ <=> N-Acetyl-L-glutamate 5-phosphate + NADPH + H+ (R03443, EC 1.2.1.38). Catalysed by N-acetyl-gamma-glutamyl-phosphate reductase: FIV45_13555.
(4) N-Acetyl-L-glutamate 5-semialdehyde => N-Acetylornithine. N-Acetylornithine + 2-Oxoglutarate <=> N-Acetyl-L-glutamate 5-semialdehyde + L-Glutamate (R02283, EC 2.6.1.11). Catalysed by acetylornithine/N-succinyldiaminopimelate aminotransferase: FIV45_06365.
(5) N-Acetylornithine => L-Ornithine. N-Acetylornithine + H2O <=> Acetate + L-Ornithine (R00669, EC 3.5.1.16). Catalysed by acetylornithine deacetylase: argE (FIV45_06340). Alternatively: N-Acetylornithine + L-Glutamate <=> L-Ornithine + N-Acetyl-L-glutamate (R02282, EC 2.3.1.35). Catalysed by glutamate N-acetyltransferase / amino-acid N-acetyltransferase: argJ.

Leucine biosynthesis, 2-oxoisovalerate => 2-oxoisocaproate (module M00432, complete in this genome)
(1) 3-Methyl-2-oxobutanoic acid + Acetyl-CoA => alpha-Isopropylmalate. alpha-Isopropylmalate + CoA <=> Acetyl-CoA + 3-Methyl-2-oxobutanoic acid + H2O (R01213, EC 2.3.3.13). Catalysed by 2-isopropylmalate synthase: FIV45_04760.
(2) alpha-Isopropylmalate => (2R,3S)-3-Isopropylmalate. alpha-Isopropylmalate <=> 2-Isopropylmaleate + H2O (R03968, EC 4.2.1.33). Catalysed by 3-isopropylmalate/(R)-2-methylmalate dehydratase large subunit: leuC (FIV45_00285); 3-isopropylmalate/(R)-2-methylmalate dehydratase small subunit: leuD (FIV45_00290). Then: (2R,3S)-3-Isopropylmalate <=> 2-Isopropylmaleate + H2O (R04001, EC 4.2.1.33). Catalysed by 3-isopropylmalate/(R)-2-methylmalate dehydratase large subunit: leuC; 3-isopropylmalate/(R)-2-methylmalate dehydratase small subunit: leuD.
(3) (2R,3S)-3-Isopropylmalate => 4-Methyl-2-oxopentanoate. (2R,3S)-3-Isopropylmalate + NAD+ <=> (2S)-2-Isopropyl-3-oxosuccinate + NADH + H+ (R04426, EC 1.1.1.85). Catalysed by 3-isopropylmalate dehydrogenase: leuB (FIV45_00295). Then: 4-Methyl-2-oxopentanoate + CO2 <=> (2S)-2-Isopropyl-3-oxosuccinate (R01652). Non-enzymatic.

Ectoine biosynthesis, aspartate => ectoine (module M00033, complete in this genome)
(1) L-Aspartate => 4-Phospho-L-aspartate. ATP + L-Aspartate <=> ADP + 4-Phospho-L-aspartate (R00480, EC 2.7.2.4). Catalysed by aspartate kinase: FIV45_16720, FIV45_17770.
(2) 4-Phospho-L-aspartate => L-Aspartate 4-semialdehyde. L-Aspartate 4-semialdehyde + Orthophosphate + NADP+ <=> 4-Phospho-L-aspartate + NADPH + H+ (R02291, EC 1.2.1.11). Catalysed by aspartate-semialdehyde dehydrogenase: FIV45_00300.
(3) L-Aspartate 4-semialdehyde => L-2,4-Diaminobutanoate. L-Glutamate + L-Aspartate 4-semialdehyde <=> 2-Oxoglutarate + L-2,4-Diaminobutanoate (R06977, EC 2.6.1.76). Catalysed by diaminobutyrate-2-oxoglutarate transaminase: FIV45_11500, ectB (FIV45_16705).
(4) L-2,4-Diaminobutanoate => N(gamma)-Acetyldiaminobutyrate. L-2,4-Diaminobutanoate + Acetyl-CoA <=> N(gamma)-Acetyldiaminobutyrate + CoA (R06978, EC 2.3.1.178). Catalysed by L-2,4-diaminobutyric acid acetyltransferase: ectA (FIV45_16700).
(5) N(gamma)-Acetyldiaminobutyrate => Ectoine. N(gamma)-Acetyldiaminobutyrate <=> H2O + Ectoine (R06979, EC 4.2.1.108). Catalysed by L-ectoine synthase: FIV45_16710.

Isoleucine biosynthesis, pyruvate => 2-oxobutanoate (module M00535, partly present)
(1) Pyruvate => (R)-2-Methylmalate. Reaction R07399. No gene is listed for this step.
(2) (R)-2-Methylmalate => 2-Methylmaleate. (R)-2-Methylmalate <=> 2-Methylmaleate + H2O (R03896, EC 4.2.1.35). Catalysed by 3-isopropylmalate/(R)-2-methylmalate dehydratase large subunit: leuC; 3-isopropylmalate/(R)-2-methylmalate dehydratase small subunit: leuD.
(3) 2-Methylmaleate => D-erythro-3-Methylmalate. 2-Methylmaleate + H2O <=> D-erythro-3-Methylmalate (R03898, EC 4.2.1.35). Catalysed by 3-isopropylmalate/(R)-2-methylmalate dehydratase large subunit: leuC; 3-isopropylmalate/(R)-2-methylmalate dehydratase small subunit: leuD.
(4) D-erythro-3-Methylmalate => 2-Oxobutanoate. 2-Oxobutanoate + CO2 + NADH + H+ <=> D-erythro-3-Methylmalate + NAD+ (R00994, EC 1.1.1.85). Catalysed by 3-isopropylmalate dehydrogenase: leuB.

Further reactions
- Links 2-Oxoglutarate + L-Phenylalanine and L-Glutamate + Phenylpyruvate. L-Phenylalanine + 2-Oxoglutarate <=> Phenylpyruvate + L-Glutamate (R00694, EC 2.6.1.1). Catalysed by aspartate aminotransferase: FIV45_07795, FIV45_15035.
- Links 2-Oxoglutarate + L-Tyrosine and L-Glutamate + 3-(4-Hydroxyphenyl)pyruvate. L-Tyrosine + 2-Oxoglutarate <=> 3-(4-Hydroxyphenyl)pyruvate + L-Glutamate (R00734, EC 2.6.1.1). Catalysed by aspartate aminotransferase: FIV45_07795, FIV45_15035.
- 2-Oxoglutarate => Succinyl-CoA. 2 Reduced ferredoxin + Succinyl-CoA + CO2 + 2 H+ <=> 2 Oxidized ferredoxin + 2-Oxoglutarate + CoA (R01197, EC 1.2.7.11, 1.2.7.3). Catalysed by 2-oxoglutarate/2-oxoacid ferredoxin oxidoreductase subunit alpha: FIV45_07515; 2-oxoglutarate/2-oxoacid ferredoxin oxidoreductase subunit beta: FIV45_07520.
- 2-Oxoglutarate => Succinyl-CoA. 2-Oxoglutarate + CoA + NAD+ <=> Succinyl-CoA + CO2 + NADH + H+ (R08549, EC 1.2.1.105). Catalysed by 2-oxoglutarate dehydrogenase E1 component: FIV45_00855; dihydrolipoyl dehydrogenase: FIV45_00865, lpdA (FIV45_07360), lpdA (FIV45_08460); 2-oxoglutarate dehydrogenase E2 component (dihydrolipoamide succinyltransferase): odhB (FIV45_00860).
- 2-Oxoadipate => Glutaryl-CoA. 2-Oxoadipate + CoA + NAD+ <=> Glutaryl-CoA + CO2 + NADH + H+ (R01933, EC 1.2.1.-). Catalysed by dihydrolipoyl dehydrogenase: FIV45_00865, lpdA; 2-oxoglutarate dehydrogenase E2 component (dihydrolipoamide succinyltransferase): odhB.
- Pyruvate => Acetyl-CoA. Pyruvate + CoA + NAD+ <=> Acetyl-CoA + CO2 + NADH + H+ (R00209, EC 1.2.1.104). Catalysed by pyruvate dehydrogenase E1 component subunit alpha: pdhA (FIV45_07345); pyruvate dehydrogenase E1 component subunit beta: FIV45_07350; dihydrolipoyl dehydrogenase: FIV45_00865, lpdA; pyruvate dehydrogenase E2 component (dihydrolipoyllysine-residue acetyltransferase): FIV45_07355.
- Pyruvate => Acetyl-CoA. 2 Reduced ferredoxin + Acetyl-CoA + CO2 + 2 H+ <=> 2 Oxidized ferredoxin + Pyruvate + CoA (R01196, EC 1.2.7.11). Catalysed by 2-oxoglutarate/2-oxoacid ferredoxin oxidoreductase subunit alpha: FIV45_07515; 2-oxoglutarate/2-oxoacid ferredoxin oxidoreductase subunit beta: FIV45_07520.
- 3-Methyl-2-oxobutanoic acid => 2-Methylpropanoyl-CoA. 3-Methyl-2-oxobutanoic acid + CoA + NAD+ <=> 2-Methylpropanoyl-CoA + CO2 + NADH + H+ (R01210, EC 1.2.1.25). Catalysed by 2-oxoisovalerate dehydrogenase E1 component subunit alpha: FIV45_08475; 2-oxoisovalerate dehydrogenase E1 component subunit beta: FIV45_08470; dihydrolipoyl dehydrogenase: FIV45_00865, lpdA; 2-oxoisovalerate dehydrogenase E2 component (dihydrolipoyl transacylase): FIV45_08465.
- 2-Oxobutanoate <=> (S)-2-Aminobutanoate. (S)-2-Aminobutanoate + 2-Oxoglutarate <=> 2-Oxobutanoate + L-Glutamate (R10991, EC 2.6.1.42). Catalysed by branched-chain amino acid aminotransferase: FIV45_02630, FIV45_07975, FIV45_10210, FIV45_17465.
- (S)-3-Methyl-2-oxopentanoic acid => (S)-2-Methylbutanoyl-CoA. (S)-3-Methyl-2-oxopentanoic acid + CoA + NAD+ <=> (S)-2-Methylbutanoyl-CoA + CO2 + NADH + H+ (R03171, EC 1.2.1.25). Catalysed by 2-oxoisovalerate dehydrogenase E1 component subunit alpha: FIV45_08475; 2-oxoisovalerate dehydrogenase E1 component subunit beta: FIV45_08470; dihydrolipoyl dehydrogenase: FIV45_00865, lpdA; 2-oxoisovalerate dehydrogenase E2 component (dihydrolipoyl transacylase): FIV45_08465.
- Oxaloacetate <=> L-Aspartate. L-Aspartate + 2-Oxoglutarate <=> Oxaloacetate + L-Glutamate (R00355, EC 2.6.1.1). Catalysed by aspartate aminotransferase: FIV45_07795, FIV45_15035.
- alpha-Isopropylmalate => (2R,3S)-3-Isopropylmalate. (2R,3S)-3-Isopropylmalate <=> alpha-Isopropylmalate (R10170, EC 4.2.1.33). Catalysed by 3-isopropylmalate/(R)-2-methylmalate dehydratase large subunit: leuC; 3-isopropylmalate/(R)-2-methylmalate dehydratase small subunit: leuD.
- (2R,3S)-3-Isopropylmalate => 4-Methyl-2-oxopentanoate. (2R,3S)-3-Isopropylmalate + NAD+ <=> 4-Methyl-2-oxopentanoate + CO2 + NADH + H+ (R10052, EC 1.1.1.85). Catalysed by 3-isopropylmalate dehydrogenase: leuB.
- 4-Methyl-2-oxopentanoate <=> L-Leucine. L-Leucine + 2-Oxoglutarate <=> 4-Methyl-2-oxopentanoate + L-Glutamate (R01090, EC 2.6.1.42). Catalysed by branched-chain amino acid aminotransferase: FIV45_02630, FIV45_07975, FIV45_10210, FIV45_17465.
- 4-Methyl-2-oxopentanoate => 3-Methylbutanoyl-CoA. 4-Methyl-2-oxopentanoate + CoA + NAD+ <=> 3-Methylbutanoyl-CoA + CO2 + NADH + H+ (R01651, EC 1.2.1.25). Catalysed by 2-oxoisovalerate dehydrogenase E1 component subunit alpha: FIV45_08475; 2-oxoisovalerate dehydrogenase E1 component subunit beta: FIV45_08470; dihydrolipoyl dehydrogenase: FIV45_00865, lpdA; 2-oxoisovalerate dehydrogenase E2 component (dihydrolipoyl transacylase): FIV45_08465.
- L-Alanine <=> Pyruvate. L-Alanine + Glyoxylate <=> Pyruvate + Glycine (R00369, EC 2.6.1.44). Catalysed by alanine-glyoxylate transaminase / serine-glyoxylate transaminase / serine-pyruvate transaminase: FIV45_16505.
- 2-(2'-Methylthio)ethylmalic acid <=> 3-(2'-Methylthio)ethylmalic acid (R08620, EC 4.2.1.170). Catalysed by 3-isopropylmalate/(R)-2-methylmalate dehydratase large subunit: leuC.
- Links 2-Oxo-5-methylthiopentanoic acid and Homomethionine. 2-Oxo-5-methylthiopentanoic acid + L-Amino acid <=> Homomethionine + 2-Oxo acid (R08622, EC 2.6.1.-). Catalysed by branched-chain amino acid aminotransferase: FIV45_02630, FIV45_07975, FIV45_10210, FIV45_17465.
- 2-(3'-Methylthio)propylmalic acid <=> 3-(3'-Methylthio)propylmalic acid (R08624, EC 4.2.1.170). Catalysed by 3-isopropylmalate/(R)-2-methylmalate dehydratase large subunit: leuC.
- Links 2-Oxo-6-methylthiohexanoic acid and Dihomomethionine. 2-Oxo-6-methylthiohexanoic acid + L-Amino acid <=> Dihomomethionine + 2-Oxo acid (R08626, EC 2.6.1.-). Catalysed by branched-chain amino acid aminotransferase: FIV45_02630, FIV45_07975, FIV45_10210, FIV45_17465.
- 2-(4'-Methylthio)butylmalic acid <=> 3-(4'-Methylthio)butylmalic acid (R08628, EC 4.2.1.170). Catalysed by 3-isopropylmalate/(R)-2-methylmalate dehydratase large subunit: leuC.
- 2-(5'-Methylthio)pentylmalic acid <=> 3-(5'-Methylthio)pentylmalic acid (R08634, EC 4.2.1.170). Catalysed by 3-isopropylmalate/(R)-2-methylmalate dehydratase large subunit: leuC.
- 2-(6'-Methylthio)hexylmalic acid <=> 3-(6'-Methylthio)hexylmalic acid (R08641, EC 4.2.1.170). Catalysed by 3-isopropylmalate/(R)-2-methylmalate dehydratase large subunit: leuC.
- 2-(7'-Methylthio)heptylmalic acid <=> 3-(7'-Methylthio)heptylmalic acid (R08645, EC 4.2.1.170). Catalysed by 3-isopropylmalate/(R)-2-methylmalate dehydratase large subunit: leuC.

Modules complete in this genome
- Valine/isoleucine biosynthesis, pyruvate => valine / 2-oxobutanoate => isoleucine (M00019)
- Ornithine biosynthesis, glutamate => ornithine (M00028)
- Ectoine biosynthesis, aspartate => ectoine (M00033)
- Citrate cycle, first carbon oxidation, oxaloacetate => 2-oxoglutarate (M00010)
- Citrate cycle, second carbon oxidation, 2-oxoglutarate => oxaloacetate (M00011)
- Leucine biosynthesis, 2-oxoisovalerate => 2-oxoisocaproate (M00432)
- Pyruvate oxidation, pyruvate => acetyl-CoA (M00307)
